One subsystem of KBase model GCF_000013325.1, a genome-scale metabolic model of Novosphingobium aromaticivorans DSM 12444: 11 reactions and 20 genes.
The model file names no subsystems; reactions are grouped by the subsystem or pathway that their identifiers have in BiGG, VMH, KEGG or MetaCyc, so a group may be only a fragment of its pathway.

- 2 H+ [cytosol] + H2 [cytosol] + Ubiquinone-8 [cytosol] -> 2 H+ [extracellular space] + Ubiquinol-8 [cytosol]. hydrogenase (ubiquinone-8: 2 protons) (EC 1.18.99.1), encoded by SARO_RS05120.
- FADH2 + Ubiquinone-8 -> FAD + H+ + Ubiquinol-8 in the cytosol. succinate dehyrdogenase, encoded by (SARO_RS11690 and SARO_RS08740) or SARO_RS08730 or SARO_RS08735.
- NADH + H+ + 2-Demethylmenaquinone 8 -> NAD + 2-Demethylmenaquinol 8 in the cytosol. quinone reductase (EC 1.6.5.2, 1.6.5.3), encoded by (SARO_RS12015 and SARO_RS08990) or SARO_RS20260.
- NADH [cytosol] + NADP [cytosol] + 2 H+ [extracellular space] <-> NAD [cytosol] + NADPH [cytosol] + 2 H+ [cytosol]. NAD(P) transhydrogenase (EC 1.6.1.1), encoded by SARO_RS09230 and SARO_RS09225 and SARO_RS09235.
- L-Lactate + Ubiquinone-8 -> Pyruvate + Ubiquinol-8 in the cytosol. lactate oxidation (EC 1.1.2.3), encoded by SARO_RS03865 and SARO_RS05235.
- 2 H+ [cytosol] + Nitrate [cytosol] + Ubiquinol-8 [cytosol] -> H2O [cytosol] + 2 H+ [extracellular space] + Nitrite [cytosol] + Ubiquinone-8 [cytosol]. Nitrate reductase (Ubiquinol-8) (EC 1.7.99.4), encoded by SARO_RS15035.
- 2 H+ [cytosol] + Nitrate [cytosol] + Menaquinol 8 [cytosol] <-> H2O [cytosol] + 2 H+ [extracellular space] + Nitrite [cytosol] + Menaquinone 8 [cytosol]. Nitrate reductase (Menaquinol-8), encoded by SARO_RS15045 or SARO_RS15035.
- NADH + H+ + Menaquinone 8 -> NAD + Menaquinol 8 in the cytosol. NADH dehydrogenase (menaquinone-8 & 0 protons) (EC 1.6.5.3), encoded by (SARO_RS12015 and SARO_RS08990) or SARO_RS20260.
- 0.5 O2 [cytosol] + 2 H+ [cytosol] + Menaquinol 8 [cytosol] -> H2O [cytosol] + 2 H+ [extracellular space] + Menaquinone 8 [cytosol]. cytochrome oxidase bd (menaquinol-8: 2 protons), encoded by SARO_RS03380 or SARO_RS05120 or SARO_RS03385 or SARO_RS05125 or SARO_RS08730.
- Glycerol-3-phosphate + Menaquinone 8 -> Glycerone-phosphate + Menaquinol 8 in the cytosol. glycerol-3-phosphate dehydrogenase (menaquinone-8) (EC 1.1.99.5), encoded by SARO_RS12290 and SARO_RS00425.
- L-Lactate + Menaquinone 8 -> Pyruvate + Menaquinol 8 in the cytosol. L-Lactate dehydrogenase (menaquinone) (EC 1.1.2.3), encoded by SARO_RS03865 and SARO_RS05235.

Subsystem: Oxidative Phosphorylation